D-Amino acid metabolism - Burkholderia sp. PAMC 26561
KEGG pathway bum00470
Organism: Burkholderia sp. PAMC 26561 (Prokaryotes > Bacteria > Betaproteobacteria > Burkholderia)
The steps and any description are KEGG's general ones. This genome's genes are matched to them by orthology.
Class: Metabolism > Metabolism of other amino acids

Hydroxyproline degradation, trans-4-hydroxy-L-proline => 2-oxoglutarate (module M00948, partly present)
Step 1: Hydroxyproline <=> cis-4-Hydroxy-D-proline (R03296, EC 5.1.1.8). Catalysed by 4-hydroxyproline epimerase: AXG89_17965.
Step 2: cis-4-Hydroxy-D-proline => 1-Pyrroline-4-hydroxy-2-carboxylate. cis-4-Hydroxy-D-proline + Acceptor <=> 1-Pyrroline-4-hydroxy-2-carboxylate + Reduced acceptor (R11428, EC 1.5.99.-). Catalysed by D-hydroxyproline dehydrogenase subunit gamma: AXG89_40185.
Step 3: 1-Pyrroline-4-hydroxy-2-carboxylate => 2,5-Dioxopentanoate. 1-Pyrroline-4-hydroxy-2-carboxylate + H2O <=> 2,5-Dioxopentanoate + Ammonia (R02280, EC 3.5.4.22). Catalysed by 1-pyrroline-4-hydroxy-2-carboxylate deaminase: AXG89_17970.
Step 4: 2,5-Dioxopentanoate => 2-Oxoglutarate. 2,5-Dioxopentanoate + NADP+ + H2O <=> 2-Oxoglutarate + NADPH + H+ (R00264, EC 1.2.1.26). Catalysed by 2,5-dioxopentanoate dehydrogenase: AXG89_18560, AXG89_22225.

Further reactions
L-Alanine <=> D-Alanine (R00401, EC 5.1.1.1). Catalysed by alanine racemase: AXG89_11835, AXG89_14645.
D-Alanine => D-Alanyl-D-alanine. ATP + 2 D-Alanine <=> ADP + Orthophosphate + D-Alanyl-D-alanine (R01150, EC 6.3.2.4). Catalysed by D-alanine-D-alanine ligase: AXG89_03505.
L-Aspartate <=> D-Aspartate (R00491, EC 5.1.1.13). Catalysed by aspartate racemase: AXG89_21950.
D-Glutamine => D-Glutamate. D-Glutamine + H2O <=> D-Glutamate + Ammonia (R01579, EC 3.5.1.2, 3.5.1.38). Catalysed by glutaminase: AXG89_20515; glutamin-(asparagin-)ase: AXG89_12855.
D-Glutamate => UDP-N-acetylmuramoyl-L-alanyl-D-glutamate. ATP + UDP-N-acetylmuramoyl-L-alanine + D-Glutamate <=> ADP + Orthophosphate + UDP-N-acetylmuramoyl-L-alanyl-D-glutamate (R02783, EC 6.3.2.9). Catalysed by UDP-N-acetylmuramoylalanine--D-glutamate ligase: AXG89_03525.
L-Glutamate <=> D-Glutamate (R00260, EC 5.1.1.3). Catalysed by glutamate racemase: AXG89_15440.
D-Phenylalanine => Phenylpyruvate. D-Phenylalanine + H2O + Quinone <=> Phenylpyruvate + Ammonia + Hydroquinone (R01374, EC 1.4.5.1). Catalysed by D-amino-acid dehydrogenase: AXG89_01405, AXG89_12850.
L-Proline <=> D-Proline (R01255, EC 5.1.1.4). Catalysed by proline racemase: AXG89_39240.
LL-2,6-Diaminoheptanedioate <=> meso-2,6-Diaminoheptanedioate (R02735, EC 5.1.1.7). Catalysed by diaminopimelate epimerase: AXG89_06230.
meso-2,6-Diaminoheptanedioate => L-Lysine. meso-2,6-Diaminoheptanedioate <=> L-Lysine + CO2 (R00451, EC 4.1.1.20). Catalysed by diaminopimelate decarboxylase: AXG89_04175, AXG89_37500.
